2-Oxocarboxylic acid metabolism - Streptomyces seoulensis
KEGG pathway sseo01210
Organism: Streptomyces seoulensis (Prokaryotes > Bacteria > Actinomycetota > Streptomyces)
Derived from the reference map by orthology, which does not show that the pathway is active here.
Class: Pathway map

## Valine/isoleucine biosynthesis, pyruvate => valine / 2-oxobutanoate => isoleucine (module M00019, complete in this genome)
(1) Pyruvate => (S)-2-Acetolactate. (S)-2-Acetolactate + CO2 <=> 2 Pyruvate (R00226, EC 2.2.1.6). Catalysed by acetolactate synthase I/II/III large subunit: D0Z67_10175, D0Z67_20670; acetolactate synthase I/III small subunit: D0Z67_20675.
(2) (S)-2-Acetolactate <=> 3-Hydroxy-3-methyl-2-oxobutanoic acid (R05071, EC 1.1.1.86). Catalysed by ketol-acid reductoisomerase: D0Z67_20680.
(3) 3-Hydroxy-3-methyl-2-oxobutanoic acid => (R)-2,3-Dihydroxy-3-methylbutanoate. (R)-2,3-Dihydroxy-3-methylbutanoate + NADP+ <=> 3-Hydroxy-3-methyl-2-oxobutanoic acid + NADPH + H+ (R04440, EC 1.1.1.86). Catalysed by ketol-acid reductoisomerase: D0Z67_20680.
* Alternative to steps 2-3: (S)-2-Acetolactate => (R)-2,3-Dihydroxy-3-methylbutanoate. (R)-2,3-Dihydroxy-3-methylbutanoate + NADP+ <=> (S)-2-Acetolactate + NADPH + H+ (R04439, EC 1.1.1.86). Catalysed by ketol-acid reductoisomerase: D0Z67_20680.
(4) (R)-2,3-Dihydroxy-3-methylbutanoate => 3-Methyl-2-oxobutanoic acid. (R)-2,3-Dihydroxy-3-methylbutanoate <=> 3-Methyl-2-oxobutanoic acid + H2O (R04441, EC 4.2.1.9). Catalysed by dihydroxy-acid dehydratase: D0Z67_16360.
(5) 3-Methyl-2-oxobutanoic acid <=> L-Valine. L-Valine + 2-Oxoglutarate <=> 3-Methyl-2-oxobutanoic acid + L-Glutamate (R01214, EC 2.6.1.42). Catalysed by branched-chain amino acid aminotransferase: D0Z67_04600, D0Z67_20730, D0Z67_21870.
(6) New starting compound: 2-Oxobutanoate => (S)-2-Aceto-2-hydroxybutanoate. Pyruvate + 2-Oxobutanoate <=> (S)-2-Aceto-2-hydroxybutanoate + CO2 (R08648, EC 2.2.1.6). Catalysed by acetolactate synthase I/II/III large subunit: D0Z67_10175, D0Z67_20670; acetolactate synthase I/III small subunit: D0Z67_20675.
(7) (S)-2-Aceto-2-hydroxybutanoate <=> (R)-3-Hydroxy-3-methyl-2-oxopentanoate (R05069, EC 1.1.1.86). Catalysed by ketol-acid reductoisomerase: D0Z67_20680.
(8) (R)-3-Hydroxy-3-methyl-2-oxopentanoate => (R)-2,3-Dihydroxy-3-methylpentanoate. (R)-2,3-Dihydroxy-3-methylpentanoate + NADP+ <=> (R)-3-Hydroxy-3-methyl-2-oxopentanoate + NADPH + H+ (R05068, EC 1.1.1.86). Catalysed by ketol-acid reductoisomerase: D0Z67_20680.
(9) (R)-2,3-Dihydroxy-3-methylpentanoate => (S)-3-Methyl-2-oxopentanoic acid. (R)-2,3-Dihydroxy-3-methylpentanoate <=> (S)-3-Methyl-2-oxopentanoic acid + H2O (R05070, EC 4.2.1.9). Catalysed by dihydroxy-acid dehydratase: D0Z67_16360.
(10) (S)-3-Methyl-2-oxopentanoic acid <=> L-Isoleucine. L-Isoleucine + 2-Oxoglutarate <=> (S)-3-Methyl-2-oxopentanoic acid + L-Glutamate (R02199, EC 2.6.1.42). Catalysed by branched-chain amino acid aminotransferase: D0Z67_04600, D0Z67_20730, D0Z67_21870.

## Citrate cycle, first carbon oxidation, oxaloacetate => 2-oxoglutarate (module M00010, complete in this genome)
(1) Oxaloacetate + Acetyl-CoA => Citrate. Citrate + CoA <=> Acetyl-CoA + H2O + Oxaloacetate (R00351, EC 2.3.3.1). Catalysed by citrate synthase: D0Z67_10105, D0Z67_12610, D0Z67_22215, D0Z67_22220.
(2) Citrate => Isocitrate. Citrate <=> cis-Aconitate + H2O (R01325, EC 4.2.1.3). Catalysed by aconitate hydratase: acnA (D0Z67_22845). Then: Isocitrate <=> cis-Aconitate + H2O (R01900, EC 4.2.1.3). Catalysed by aconitate hydratase: acnA. Alternatively: Citrate <=> Isocitrate (R01324, EC 4.2.1.3). Catalysed by aconitate hydratase: acnA.
(3) Isocitrate => 2-Oxoglutarate. Isocitrate + NADP+ <=> Oxalosuccinate + NADPH + H+ (R01899, EC 1.1.1.42). Catalysed by isocitrate dehydrogenase: D0Z67_25740. Then: Oxalosuccinate <=> 2-Oxoglutarate + CO2 (R00268, EC 1.1.1.42). Catalysed by isocitrate dehydrogenase: D0Z67_25740. Alternatively: Isocitrate + NADP+ <=> 2-Oxoglutarate + CO2 + NADPH + H+ (R00267, EC 1.1.1.42). Catalysed by isocitrate dehydrogenase: D0Z67_25740.

## Ornithine biosynthesis, glutamate => ornithine (module M00028, complete in this genome)
(1) L-Glutamate => N-Acetyl-L-glutamate. Acetyl-CoA + L-Glutamate <=> CoA + N-Acetyl-L-glutamate (R00259, EC 2.3.1.1). Catalysed by amino-acid N-acetyltransferase: D0Z67_16240; glutamate N-acetyltransferase / amino-acid N-acetyltransferase: argJ (D0Z67_04795); N-acetylglutamate synthase: D0Z67_19075.
(2) N-Acetyl-L-glutamate => N-Acetyl-L-glutamate 5-phosphate. ATP + N-Acetyl-L-glutamate <=> ADP + N-Acetyl-L-glutamate 5-phosphate (R02649, EC 2.7.2.8). Catalysed by acetylglutamate kinase: argB (D0Z67_04790).
(3) N-Acetyl-L-glutamate 5-phosphate => N-Acetyl-L-glutamate 5-semialdehyde. N-Acetyl-L-glutamate 5-semialdehyde + Orthophosphate + NADP+ <=> N-Acetyl-L-glutamate 5-phosphate + NADPH + H+ (R03443, EC 1.2.1.38). Catalysed by N-acetyl-gamma-glutamyl-phosphate reductase: D0Z67_04800.
(4) N-Acetyl-L-glutamate 5-semialdehyde => N-Acetylornithine. N-Acetylornithine + 2-Oxoglutarate <=> N-Acetyl-L-glutamate 5-semialdehyde + L-Glutamate (R02283, EC 2.6.1.11). Catalysed by acetylornithine/N-succinyldiaminopimelate aminotransferase: D0Z67_04785.
(5) N-Acetylornithine => L-Ornithine. N-Acetylornithine + L-Glutamate <=> L-Ornithine + N-Acetyl-L-glutamate (R02282, EC 2.3.1.35). Catalysed by glutamate N-acetyltransferase / amino-acid N-acetyltransferase: argJ.

## Leucine biosynthesis, 2-oxoisovalerate => 2-oxoisocaproate (module M00432, complete in this genome)
(1) 3-Methyl-2-oxobutanoic acid + Acetyl-CoA => alpha-Isopropylmalate. alpha-Isopropylmalate + CoA <=> Acetyl-CoA + 3-Methyl-2-oxobutanoic acid + H2O (R01213, EC 2.3.3.13). Catalysed by 2-isopropylmalate synthase: leuA (D0Z67_09045), D0Z67_20735.
(2) alpha-Isopropylmalate => (2R,3S)-3-Isopropylmalate. alpha-Isopropylmalate <=> 2-Isopropylmaleate + H2O (R03968, EC 4.2.1.33). Catalysed by 3-isopropylmalate/(R)-2-methylmalate dehydratase large subunit: leuC (D0Z67_20875); 3-isopropylmalate/(R)-2-methylmalate dehydratase small subunit: leuD (D0Z67_20880). Then: (2R,3S)-3-Isopropylmalate <=> 2-Isopropylmaleate + H2O (R04001, EC 4.2.1.33). Catalysed by 3-isopropylmalate/(R)-2-methylmalate dehydratase large subunit: leuC; 3-isopropylmalate/(R)-2-methylmalate dehydratase small subunit: leuD.
(3) (2R,3S)-3-Isopropylmalate => 4-Methyl-2-oxopentanoate. (2R,3S)-3-Isopropylmalate + NAD+ <=> (2S)-2-Isopropyl-3-oxosuccinate + NADH + H+ (R04426, EC 1.1.1.85). Catalysed by 3-isopropylmalate dehydrogenase: D0Z67_20725. Then: 4-Methyl-2-oxopentanoate + CO2 <=> (2S)-2-Isopropyl-3-oxosuccinate (R01652). Non-enzymatic.

## Ectoine biosynthesis, aspartate => ectoine (module M00033, complete in this genome)
(1) L-Aspartate => 4-Phospho-L-aspartate. ATP + L-Aspartate <=> ADP + 4-Phospho-L-aspartate (R00480, EC 2.7.2.4). Catalysed by aspartate kinase: D0Z67_15650.
(2) 4-Phospho-L-aspartate => L-Aspartate 4-semialdehyde. L-Aspartate 4-semialdehyde + Orthophosphate + NADP+ <=> 4-Phospho-L-aspartate + NADPH + H+ (R02291, EC 1.2.1.11). Catalysed by aspartate-semialdehyde dehydrogenase: D0Z67_09610, D0Z67_15655.
(3) L-Aspartate 4-semialdehyde => L-2,4-Diaminobutanoate. L-Glutamate + L-Aspartate 4-semialdehyde <=> 2-Oxoglutarate + L-2,4-Diaminobutanoate (R06977, EC 2.6.1.76). Catalysed by diaminobutyrate-2-oxoglutarate transaminase: ectB (D0Z67_06285), D0Z67_22020.
(4) L-2,4-Diaminobutanoate => N(gamma)-Acetyldiaminobutyrate. L-2,4-Diaminobutanoate + Acetyl-CoA <=> N(gamma)-Acetyldiaminobutyrate + CoA (R06978, EC 2.3.1.178). Catalysed by L-2,4-diaminobutyric acid acetyltransferase: ectA (D0Z67_06280).
(5) N(gamma)-Acetyldiaminobutyrate => Ectoine. N(gamma)-Acetyldiaminobutyrate <=> H2O + Ectoine (R06979, EC 4.2.1.108). Catalysed by L-ectoine synthase: D0Z67_06290.

## Isoleucine biosynthesis, pyruvate => 2-oxobutanoate (module M00535, partly present)
(1) Pyruvate => (R)-2-Methylmalate. Reaction R07399. No gene is listed for this step.
(2) (R)-2-Methylmalate => 2-Methylmaleate. (R)-2-Methylmalate <=> 2-Methylmaleate + H2O (R03896, EC 4.2.1.35). Catalysed by 3-isopropylmalate/(R)-2-methylmalate dehydratase large subunit: leuC; 3-isopropylmalate/(R)-2-methylmalate dehydratase small subunit: leuD.
(3) 2-Methylmaleate => D-erythro-3-Methylmalate. 2-Methylmaleate + H2O <=> D-erythro-3-Methylmalate (R03898, EC 4.2.1.35). Catalysed by 3-isopropylmalate/(R)-2-methylmalate dehydratase large subunit: leuC; 3-isopropylmalate/(R)-2-methylmalate dehydratase small subunit: leuD.
(4) D-erythro-3-Methylmalate => 2-Oxobutanoate. 2-Oxobutanoate + CO2 + NADH + H+ <=> D-erythro-3-Methylmalate + NAD+ (R00994, EC 1.1.1.85). Catalysed by 3-isopropylmalate dehydrogenase: D0Z67_20725.

## Further reactions
* 2-Oxoglutarate <=> L-Glutamate. L-Alanine + 2-Oxoglutarate <=> Pyruvate + L-Glutamate (R00258, EC 2.6.1.2). Catalysed by alanine-synthesizing transaminase: D0Z67_18530, D0Z67_23545.
* Links 2-Oxoglutarate + L-Phenylalanine and L-Glutamate + Phenylpyruvate. L-Phenylalanine + 2-Oxoglutarate <=> Phenylpyruvate + L-Glutamate (R00694, EC 2.6.1.1). Catalysed by aspartate aminotransferase: D0Z67_17130.
* Links 2-Oxoglutarate + L-Tyrosine and L-Glutamate + 3-(4-Hydroxyphenyl)pyruvate. L-Tyrosine + 2-Oxoglutarate <=> 3-(4-Hydroxyphenyl)pyruvate + L-Glutamate (R00734, EC 2.6.1.1). Catalysed by aspartate aminotransferase: D0Z67_17130.
* 2-Oxoglutarate => Succinyl-CoA. 2 Reduced ferredoxin + Succinyl-CoA + CO2 + 2 H+ <=> 2 Oxidized ferredoxin + 2-Oxoglutarate + CoA (R01197, EC 1.2.7.11, 1.2.7.3). Catalysed by 2-oxoglutarate/2-oxoacid ferredoxin oxidoreductase subunit alpha: D0Z67_16965; 2-oxoglutarate/2-oxoacid ferredoxin oxidoreductase subunit beta: D0Z67_16960.
* 2-Oxoglutarate => Succinyl-CoA. 2-Oxoglutarate + CoA + NAD+ <=> Succinyl-CoA + CO2 + NADH + H+ (R08549, EC 1.2.1.105). Catalysed by dihydrolipoyl dehydrogenase: lpdA (D0Z67_07760); multifunctional 2-oxoglutarate metabolism enzyme: D0Z67_19795.
* 2-Oxoadipate => Glutaryl-CoA. 2-Oxoadipate + CoA + NAD+ <=> Glutaryl-CoA + CO2 + NADH + H+ (R01933, EC 1.2.1.-). Catalysed by dihydrolipoyl dehydrogenase: lpdA.
* Pyruvate => Acetyl-CoA. Pyruvate + CoA + NAD+ <=> Acetyl-CoA + CO2 + NADH + H+ (R00209, EC 1.2.1.104). Catalysed by pyruvate dehydrogenase E1 component: aceE (D0Z67_07775), aceE (D0Z67_08490); dihydrolipoyl dehydrogenase: lpdA; pyruvate dehydrogenase E2 component (dihydrolipoyllysine-residue acetyltransferase): sucB (D0Z67_07765).
* Pyruvate => Acetyl-CoA. 2 Reduced ferredoxin + Acetyl-CoA + CO2 + 2 H+ <=> 2 Oxidized ferredoxin + Pyruvate + CoA (R01196, EC 1.2.7.11). Catalysed by 2-oxoglutarate/2-oxoacid ferredoxin oxidoreductase subunit alpha: D0Z67_16965; 2-oxoglutarate/2-oxoacid ferredoxin oxidoreductase subunit beta: D0Z67_16960.
* 3-Methyl-2-oxobutanoic acid => 2-Methylpropanoyl-CoA. 3-Methyl-2-oxobutanoic acid + CoA + NAD+ <=> 2-Methylpropanoyl-CoA + CO2 + NADH + H+ (R01210, EC 1.2.1.25). Catalysed by 2-oxoisovalerate dehydrogenase E1 component subunit alpha: pdhA (D0Z67_14960), pdhA (D0Z67_15020), pdhA (D0Z67_21855); 2-oxoisovalerate dehydrogenase E1 component subunit beta: D0Z67_14965, D0Z67_15025, D0Z67_21860; dihydrolipoyl dehydrogenase: lpdA; 2-oxoisovalerate dehydrogenase E2 component (dihydrolipoyl transacylase): D0Z67_14970, D0Z67_15030, D0Z67_21865.
* 2-Oxobutanoate <=> (S)-2-Aminobutanoate. (S)-2-Aminobutanoate + 2-Oxoglutarate <=> 2-Oxobutanoate + L-Glutamate (R10991, EC 2.6.1.42). Catalysed by branched-chain amino acid aminotransferase: D0Z67_04600, D0Z67_20730, D0Z67_21870.
* (S)-3-Methyl-2-oxopentanoic acid => (S)-2-Methylbutanoyl-CoA. (S)-3-Methyl-2-oxopentanoic acid + CoA + NAD+ <=> (S)-2-Methylbutanoyl-CoA + CO2 + NADH + H+ (R03171, EC 1.2.1.25). Catalysed by 2-oxoisovalerate dehydrogenase E1 component subunit alpha: pdhA; 2-oxoisovalerate dehydrogenase E1 component subunit beta: D0Z67_14965, D0Z67_15025, D0Z67_21860; dihydrolipoyl dehydrogenase: lpdA; 2-oxoisovalerate dehydrogenase E2 component (dihydrolipoyl transacylase): D0Z67_14970, D0Z67_15030, D0Z67_21865.
* Oxaloacetate <=> L-Aspartate. L-Aspartate + 2-Oxoglutarate <=> Oxaloacetate + L-Glutamate (R00355, EC 2.6.1.1). Catalysed by aspartate aminotransferase: D0Z67_17130.
* alpha-Isopropylmalate => (2R,3S)-3-Isopropylmalate. (2R,3S)-3-Isopropylmalate <=> alpha-Isopropylmalate (R10170, EC 4.2.1.33). Catalysed by 3-isopropylmalate/(R)-2-methylmalate dehydratase large subunit: leuC; 3-isopropylmalate/(R)-2-methylmalate dehydratase small subunit: leuD.
* (2R,3S)-3-Isopropylmalate => 4-Methyl-2-oxopentanoate. (2R,3S)-3-Isopropylmalate + NAD+ <=> 4-Methyl-2-oxopentanoate + CO2 + NADH + H+ (R10052, EC 1.1.1.85). Catalysed by 3-isopropylmalate dehydrogenase: D0Z67_20725.
* 4-Methyl-2-oxopentanoate <=> L-Leucine. L-Leucine + 2-Oxoglutarate <=> 4-Methyl-2-oxopentanoate + L-Glutamate (R01090, EC 2.6.1.42). Catalysed by branched-chain amino acid aminotransferase: D0Z67_04600, D0Z67_20730, D0Z67_21870.
* 4-Methyl-2-oxopentanoate => 3-Methylbutanoyl-CoA. 4-Methyl-2-oxopentanoate + CoA + NAD+ <=> 3-Methylbutanoyl-CoA + CO2 + NADH + H+ (R01651, EC 1.2.1.25). Catalysed by 2-oxoisovalerate dehydrogenase E1 component subunit alpha: pdhA; 2-oxoisovalerate dehydrogenase E1 component subunit beta: D0Z67_14965, D0Z67_15025, D0Z67_21860; dihydrolipoyl dehydrogenase: lpdA; 2-oxoisovalerate dehydrogenase E2 component (dihydrolipoyl transacylase): D0Z67_14970, D0Z67_15030, D0Z67_21865.
* 2-(2'-Methylthio)ethylmalic acid <=> 3-(2'-Methylthio)ethylmalic acid (R08620, EC 4.2.1.170). Catalysed by 3-isopropylmalate/(R)-2-methylmalate dehydratase large subunit: leuC.
* Links 2-Oxo-5-methylthiopentanoic acid and Homomethionine. 2-Oxo-5-methylthiopentanoic acid + L-Amino acid <=> Homomethionine + 2-Oxo acid (R08622, EC 2.6.1.-). Catalysed by branched-chain amino acid aminotransferase: D0Z67_04600, D0Z67_20730, D0Z67_21870.
* 2-(3'-Methylthio)propylmalic acid <=> 3-(3'-Methylthio)propylmalic acid (R08624, EC 4.2.1.170). Catalysed by 3-isopropylmalate/(R)-2-methylmalate dehydratase large subunit: leuC.
* Links 2-Oxo-6-methylthiohexanoic acid and Dihomomethionine. 2-Oxo-6-methylthiohexanoic acid + L-Amino acid <=> Dihomomethionine + 2-Oxo acid (R08626, EC 2.6.1.-). Catalysed by branched-chain amino acid aminotransferase: D0Z67_04600, D0Z67_20730, D0Z67_21870.
* 2-(4'-Methylthio)butylmalic acid <=> 3-(4'-Methylthio)butylmalic acid (R08628, EC 4.2.1.170). Catalysed by 3-isopropylmalate/(R)-2-methylmalate dehydratase large subunit: leuC.
* 2-(5'-Methylthio)pentylmalic acid <=> 3-(5'-Methylthio)pentylmalic acid (R08634, EC 4.2.1.170). Catalysed by 3-isopropylmalate/(R)-2-methylmalate dehydratase large subunit: leuC.
* 2-(6'-Methylthio)hexylmalic acid <=> 3-(6'-Methylthio)hexylmalic acid (R08641, EC 4.2.1.170). Catalysed by 3-isopropylmalate/(R)-2-methylmalate dehydratase large subunit: leuC.
* 2-(7'-Methylthio)heptylmalic acid <=> 3-(7'-Methylthio)heptylmalic acid (R08645, EC 4.2.1.170). Catalysed by 3-isopropylmalate/(R)-2-methylmalate dehydratase large subunit: leuC.

## Modules complete in this genome
* Valine/isoleucine biosynthesis, pyruvate => valine / 2-oxobutanoate => isoleucine (M00019)
* Ornithine biosynthesis, glutamate => ornithine (M00028)
* Ectoine biosynthesis, aspartate => ectoine (M00033)
* Citrate cycle, first carbon oxidation, oxaloacetate => 2-oxoglutarate (M00010)
* Citrate cycle, second carbon oxidation, 2-oxoglutarate => oxaloacetate (M00011)
* Leucine biosynthesis, 2-oxoisovalerate => 2-oxoisocaproate (M00432)
* Pyruvate oxidation, pyruvate => acetyl-CoA (M00307)
